One subsystem of 698951.3 (emmamglass/bacterialvaginosis_interactions), a genome-scale metabolic model of Gardnerella vaginalis 75712: 8 reactions and 5 genes.
The model file names no subsystems; reactions are grouped by the subsystem or pathway that their identifiers have in BiGG, VMH, KEGG or MetaCyc, so a group may be only a fragment of its pathway.
Identifiers like rha:RHA1_ro06665 are KEGG genes, often of other species, which seem to stand in for this genome's matching genes.

reaction | equation | compartment | EC | gene rule | PMID
Aminodeoxychorismate Synthase | Chorismate + L-Glutamine <-> ADC + L-Glutamate | cytosol | 2.6.1.85 | rha:RHA1_ro06665 or hco:LOKO_02855 | -
7,8-dihydrofolate synthetase | Dihydropteroate + ATP + L-Glutamate -> ADP + Phosphate + H+ + Dihydrofolate | cytosol | 6.3.2.12, 6.3.2.17 | gvg:HMPREF0421_21186 | -
Dihydroneopterin Aldolase | Dihydroneopterin <-> Glycolaldehyde + 6-hydroxymethyl dihydropterin | cytosol | 4.1.2.25 | gvh:HMPREF9231_1112 | -
2-amino-4-hydroxy-6-hydroxymethyldihydropteridine diphosphokinase | 6-hydroxymethyl dihydropterin + ATP <-> 2-Amino-4-hydroxy-6-hydroxymethyl-7-8-dihydropteridinediphosphate + AMP + 2 H+ | cytosol | 2.7.6.3 | gvh:HMPREF9231_1112 | -
Gtp 8,9-Hydrolase | H2O + GTP -> Formamidopyrimidine nucleoside triphosphate + H+ | cytosol | 3.5.4.16 | ful:C4N20_06915 | -
Formamidopyrimidine Nucleoside Triphosphate Amidohydrolase | H2O + Formamidopyrimidine nucleoside triphosphate <-> 2,5-Diaminopyrimidine nucleoside triphosphate + Formate + H+ | cytosol | 3.5.4.16 | ful:C4N20_06915 | -
2,5-Diaminopyrimidine Nucleoside Triphosphate Mutase | 2,5-Diaminopyrimidine nucleoside triphosphate <-> 2,5-Diamino-6-(5'-triphosphoryl-3',4'-trihydroxy-2'-oxopentyl)- amino-4-oxopyrimidine | cytosol | 3.5.4.16 | ful:C4N20_06915 | -
2-Amino-4-Hydroxy-6-(Erythro-1,2,3-Trihydroxypropyl) Dihydropteridine Triphosphate Hydrolase | 2,5-Diamino-6-(5'-triphosphoryl-3',4'-trihydroxy-2'-oxopentyl)- amino-4-oxopyrimidine -> 7,8-Dihydroneopterin 3'-triphosphate + H2O | cytosol | 3.5.4.16 | ful:C4N20_06915 | -

Genes: rha:RHA1_ro06665, hco:LOKO_02855, gvh:HMPREF9231_1112, ful:C4N20_06915, gvg:HMPREF0421_21186

Subsystem: Folate biosynthesis